Transport, periplasmatic in Bacteroides fragilis HMW 610 (part 1 of 3)
Subsystem of AGORA2 Bacteroides fragilis HMW 610, a genome-scale metabolic model of Bacteroides fragilis HMW 610, version 2.01. It holds 600 reactions.

reaction | equation | compartment | EC | gene rule | PMID
1,2-Diacyl-sn-glycerol (dioctadecanoyl, n-C18:0) diffusion extracellular to periplasm | 1,2-Diacyl-sn-glycerol (dioctadecanoyl, n-C18:0) [extracellular space] ⇌ 1,2-Diacyl-sn-glycerol (dioctadecanoyl, n-C18:0) [periplasm] | several | - | - | -
1,2 diacylglycerol transport (extracellular to cytoplasm, n-C18:0), periplasmatic | 1,2-Diacyl-sn-glycerol (dioctadecanoyl, n-C18:0) [periplasm] → 1,2-Diacyl-sn-glycerol (dioctadecanoyl, n-C18:0) [cytosol] | several | - | - | -
1-hydroxy S-ibuprofen-glucuronide diffusion extracellular to periplasm | 1-hydroxy S-ibuprofen-glucuronide [extracellular space] ⇌ 1-hydroxy S-ibuprofen-glucuronide [periplasm] | several | - | - | -
1-hydroxy S-ibuprofen diffusion extracellular to periplasm | 1-hydroxy S-ibuprofen [extracellular space] ⇌ 1-hydroxy S-ibuprofen [periplasm] | several | - | - | -
1-OH-midazolam-glucuronide diffusion extracellular to periplasm | 1-OH-midazolam-glucuronide [extracellular space] ⇌ 1-OH-midazolam-glucuronide [periplasm] | several | - | - | -
1-OH-midazolam diffusion extracellular to periplasm | 1-OH-midazolam [extracellular space] ⇌ 1-OH-midazolam [periplasm] | several | - | - | -
2-hydroxy-atorvastatin-acyl-glucuronide diffusion extracellular to periplasm | 2-hydroxy-atorvastatin-acyl-glucuronide [extracellular space] ⇌ 2-hydroxy-atorvastatin-acyl-glucuronide [periplasm] | several | - | - | -
2-hydroxy-atorvastatin-acid / ortho-hydroxy-atorvastatin acid diffusion extracellular to periplasm | 2-hydroxy-atorvastatin-acid / ortho-hydroxy-atorvastatin acid [extracellular space] ⇌ 2-hydroxy-atorvastatin-acid / ortho-hydroxy-atorvastatin acid [periplasm] | several | - | - | -
2-hydroxy-atorvastatin-lactone-glucuronide diffusion extracellular to periplasm | 2-hydroxy-atorvastatin-lactone-glucuronide [extracellular space] ⇌ 2-hydroxy-atorvastatin-lactone-glucuronide [periplasm] | several | - | - | -
2-hydroxy-atorvastatin-lactone / ortho-hydroxy-atorvastatin lactone diffusion extracellular to periplasm | 2-hydroxy-atorvastatin-lactone / ortho-hydroxy-atorvastatin lactone [extracellular space] ⇌ 2-hydroxy-atorvastatin-lactone / ortho-hydroxy-atorvastatin lactone [periplasm] | several | - | - | -
2-hydroxy S-ibuprofen-glucuronide diffusion extracellular to periplasm | 2-hydroxy S-ibuprofen-glucuronide [extracellular space] ⇌ 2-hydroxy S-ibuprofen-glucuronide [periplasm] | several | - | - | -
2-hydroxy-S-ibuprofen diffusion extracellular to periplasm | 2-hydroxy-S-ibuprofen [extracellular space] ⇌ 2-hydroxy-S-ibuprofen [periplasm] | several | - | - | -
2-Oxobutanoate diffusion extracellular to periplasm | 2-Oxobutanoate [extracellular space] ⇌ 2-Oxobutanoate [periplasm] | several | - | - | -
2-Oxobutanoate transport via proton symport, reversible, periplasmatic | 2-Oxobutanoate [periplasm] + proton [periplasm] ⇌ 2-Oxobutanoate [cytosol] + proton [cytosol] | several | - | - | -
2-Hydroxy Carbamazepine Glucuronide diffusion extracellular to periplasm | 2-Hydroxy Carbamazepine Glucuronide [extracellular space] ⇌ 2-Hydroxy Carbamazepine Glucuronide [periplasm] | several | - | - | -
2-Hydroxycarbamazepine diffusion extracellular to periplasm | 2-Hydroxycarbamazepine [extracellular space] ⇌ 2-Hydroxycarbamazepine [periplasm] | several | - | - | -
2-Hydroxymetronidazole Glucuronide diffusion extracellular to periplasm | 2-Hydroxymetronidazole Glucuronide [extracellular space] ⇌ 2-Hydroxymetronidazole Glucuronide [periplasm] | several | - | - | -
2-Hydroxymetronidazole diffusion extracellular to periplasm | 2-Hydroxymetronidazole [extracellular space] ⇌ 2-Hydroxymetronidazole [periplasm] | several | - | - | -
3-hydroxy S-ibuprofen-glucuronide diffusion extracellular to periplasm | 3-hydroxy S-ibuprofen-glucuronide [extracellular space] ⇌ 3-hydroxy S-ibuprofen-glucuronide [periplasm] | several | - | - | -
3-hydroxy S-ibuprofen diffusion extracellular to periplasm | 3-hydroxy S-ibuprofen [extracellular space] ⇌ 3-hydroxy S-ibuprofen [periplasm] | several | - | - | -
3-methoxy-acetaminophen diffusion extracellular to periplasm | 3-methoxy-acetaminophen [extracellular space] ⇌ 3-methoxy-acetaminophen [periplasm] | several | - | - | -
3-Hydroxy Carbamazepine Glucuronide diffusion extracellular to periplasm | 3-Hydroxy Carbamazepine Glucuronide [extracellular space] ⇌ 3-Hydroxy Carbamazepine Glucuronide [periplasm] | several | - | - | -
3-Hydroxycarbamazepine diffusion extracellular to periplasm | 3-Hydroxycarbamazepine [extracellular space] ⇌ 3-Hydroxycarbamazepine [periplasm] | several | - | - | -
3-Hydroxydesloratadine Glucuronide diffusion extracellular to periplasm | 3-Hydroxydesloratadine Glucuronide [extracellular space] ⇌ 3-Hydroxydesloratadine Glucuronide [periplasm] | several | - | - | -
3-Hydroxydesloratadine diffusion extracellular to periplasm | 3-Hydroxydesloratadine [extracellular space] ⇌ 3-Hydroxydesloratadine [periplasm] | several | - | - | -
3-Hydroxy N-Desethylamiodarone Glucuronide (3-Hydroxy_MDEA_Glc) (M15) diffusion extracellular to periplasm | 3-Hydroxy N-Desethylamiodarone Glucuronide (3-Hydroxy_MDEA_Glc) (M15) [extracellular space] ⇌ 3-Hydroxy N-Desethylamiodarone Glucuronide (3-Hydroxy_MDEA_Glc) (M15) [periplasm] | several | - | - | -
3-Hydroxy N-Desethylamiodarone (3-Hydroxy_MDEA) (M8) diffusion extracellular to periplasm | 3-Hydroxy N-Desethylamiodarone (3-Hydroxy_MDEA) (M8) [extracellular space] ⇌ 3-Hydroxy N-Desethylamiodarone (3-Hydroxy_MDEA) (M8) [periplasm] | several | - | - | -
3-Hydroxymorphinan O-Glucuronide diffusion extracellular to periplasm | 3-Hydroxymorphinan O-Glucuronide [extracellular space] ⇌ 3-Hydroxymorphinan O-Glucuronide [periplasm] | several | - | - | -
3-Hydroxymorphinan diffusion extracellular to periplasm | 3-Hydroxymorphinan [extracellular space] ⇌ 3-Hydroxymorphinan [periplasm] | several | - | - | -
4-Aminobutanoate diffusion extracellular to periplasm | 4-Aminobutanoate [extracellular space] ⇌ 4-Aminobutanoate [periplasm] | several | - | - | -
Transport of 4-Aminobutyrate  via Proton Symport, Reversible, periplasmatic | 4-Aminobutanoate [periplasm] + proton [periplasm] ⇌ 4-Aminobutanoate [cytosol] + proton [cytosol] | several | - | - | -
4-Dehydroxytempol 1-O-Glucuronide diffusion extracellular to periplasm | 4-Dehydroxytempol 1-O-Glucuronide [extracellular space] ⇌ 4-Dehydroxytempol 1-O-Glucuronide [periplasm] | several | - | - | -
4-Dehydroxytempol diffusion extracellular to periplasm | 4-Dehydroxytempol [extracellular space] ⇌ 4-Dehydroxytempol [periplasm] | several | - | - | -
4-OH-midazolam-glucuronide diffusion extracellular to periplasm | 4-OH-midazolam-glucuronide [extracellular space] ⇌ 4-OH-midazolam-glucuronide [periplasm] | several | - | - | -
4-OH-midazolam diffusion extracellular to periplasm | 4-OH-midazolam [extracellular space] ⇌ 4-OH-midazolam [periplasm] | several | - | - | -
4-Hydroxydiclofenac Glucuronide diffusion extracellular to periplasm | 4-Hydroxydiclofenac Glucuronide [extracellular space] ⇌ 4-Hydroxydiclofenac Glucuronide [periplasm] | several | - | - | -
4-Hydroxydiclofenac diffusion extracellular to periplasm | 4-Hydroxydiclofenac [extracellular space] ⇌ 4-Hydroxydiclofenac [periplasm] | several | - | - | -
4-Hydroxybenzyl Ketoprofen Glucuronide diffusion extracellular to periplasm | 4-Hydroxybenzyl Ketoprofen Glucuronide [extracellular space] ⇌ 4-Hydroxybenzyl Ketoprofen Glucuronide [periplasm] | several | - | - | -
4-Hydroxybenzyl Ketoprofen diffusion extracellular to periplasm | 4-Hydroxybenzyl Ketoprofen [extracellular space] ⇌ 4-Hydroxybenzyl Ketoprofen [periplasm] | several | - | - | -
4-Hydroxy Levamisole Glucuronide diffusion extracellular to periplasm | 4-Hydroxy Levamisole Glucuronide [extracellular space] ⇌ 4-Hydroxy Levamisole Glucuronide [periplasm] | several | - | - | -
4-Hydroxy Levamisole (M1) diffusion extracellular to periplasm | 4-Hydroxy Levamisole (M1) [extracellular space] ⇌ 4-Hydroxy Levamisole (M1) [periplasm] | several | - | - | -
4-Hydroxymethamphetamine Glucuronide diffusion extracellular to periplasm | 4-Hydroxymethamphetamine Glucuronide [extracellular space] ⇌ 4-Hydroxymethamphetamine Glucuronide [periplasm] | several | - | - | -
4-Hydroxymethamphetamine diffusion extracellular to periplasm | 4-Hydroxymethamphetamine [extracellular space] ⇌ 4-Hydroxymethamphetamine [periplasm] | several | - | - | -
4-Hydroxypropranolol Glucuronide diffusion extracellular to periplasm | 4-Hydroxypropranolol Glucuronide [extracellular space] ⇌ 4-Hydroxypropranolol Glucuronide [periplasm] | several | - | - | -
4-Hydroxypropanolol diffusion extracellular to periplasm | 4-Hydroxypropanolol [extracellular space] ⇌ 4-Hydroxypropanolol [periplasm] | several | - | - | -
4-Hydroxy Triazolam Glucuronide diffusion extracellular to periplasm | 4-Hydroxy Triazolam Glucuronide [extracellular space] ⇌ 4-Hydroxy Triazolam Glucuronide [periplasm] | several | - | - | -
4-Hydroxytriazolam diffusion extracellular to periplasm | 4-Hydroxytriazolam [extracellular space] ⇌ 4-Hydroxytriazolam [periplasm] | several | - | - | -
4-Hydroxyvoriconazole Glucuronide diffusion extracellular to periplasm | 4-Hydroxyvoriconazole Glucuronide [extracellular space] ⇌ 4-Hydroxyvoriconazole Glucuronide [periplasm] | several | - | - | -
4-Hydroxyvoriconazole diffusion extracellular to periplasm | 4-Hydroxyvoriconazole [extracellular space] ⇌ 4-Hydroxyvoriconazole [periplasm] | several | - | - | -
5-hydroxy-fluvastatin-glucuronide diffusion extracellular to periplasm | 5-hydroxy-fluvastatin-glucuronide [extracellular space] ⇌ 5-hydroxy-fluvastatin-glucuronide [periplasm] | several | - | - | -
5-hydroxy-fluvastatin diffusion extracellular to periplasm | 5-hydroxy-fluvastatin [extracellular space] ⇌ 5-hydroxy-fluvastatin [periplasm] | several | - | - | -
5-Hydroxy-Sulfapyridine-O-Glucuronide diffusion extracellular to periplasm | 5-Hydroxy-Sulfapyridine-O-Glucuronide [extracellular space] ⇌ 5-Hydroxy-Sulfapyridine-O-Glucuronide [periplasm] | several | - | - | -
5-Hydroxy-Sulfapyridine diffusion extracellular to periplasm | 5-Hydroxy-Sulfapyridine [extracellular space] ⇌ 5-Hydroxy-Sulfapyridine [periplasm] | several | - | - | -
6-beta-OH-gliclazide-glucuronide diffusion extracellular to periplasm | 6-beta-OH-gliclazide-glucuronide [extracellular space] ⇌ 6-beta-OH-gliclazide-glucuronide [periplasm] | several | - | - | -
6-beta-OH-gliclazide diffusion extracellular to periplasm | 6-beta-OH-gliclazide [extracellular space] ⇌ 6-beta-OH-gliclazide [periplasm] | several | - | - | -
6-hydroxy-fluvastatin-glucuronide diffusion extracellular to periplasm | 6-hydroxy-fluvastatin-glucuronide [extracellular space] ⇌ 6-hydroxy-fluvastatin-glucuronide [periplasm] | several | - | - | -
6-hydroxy-fluvastatin diffusion extracellular to periplasm | 6-hydroxy-fluvastatin [extracellular space] ⇌ 6-hydroxy-fluvastatin [periplasm] | several | - | - | -
7-Aminoclonazepam diffusion extracellular to periplasm | 7-Aminoclonazepam [extracellular space] ⇌ 7-Aminoclonazepam [periplasm] | several | - | - | -
7-Aminoclonazepam transport, reversible, hypothetical reaction, periplasmatic | 7-Aminoclonazepam [periplasm] ⇌ 7-Aminoclonazepam [cytosol] | several | - | - | -
7-beta-OH-gliclazide-glucuronide diffusion extracellular to periplasm | 7-beta-OH-gliclazide-glucuronide [extracellular space] ⇌ 7-beta-OH-gliclazide-glucuronide [periplasm] | several | - | - | -
7-beta-OH-gliclazide diffusion extracellular to periplasm | 7-beta-OH-gliclazide [extracellular space] ⇌ 7-beta-OH-gliclazide [periplasm] | several | - | - | -
7-hydroxy-Efavirenz Glucuronide diffusion extracellular to periplasm | 7-hydroxy-Efavirenz Glucuronide [extracellular space] ⇌ 7-hydroxy-Efavirenz Glucuronide [periplasm] | several | - | - | -
7-hydroxy-Efavirenz diffusion extracellular to periplasm | 7-hydroxy-Efavirenz [extracellular space] ⇌ 7-hydroxy-Efavirenz [periplasm] | several | - | - | -
8,14-Dihydroxyefavirenz Glucuronide diffusion extracellular to periplasm | 8,14-Dihydroxyefavirenz Glucuronide [extracellular space] ⇌ 8,14-Dihydroxyefavirenz Glucuronide [periplasm] | several | - | - | -
8,14-Dihydroxyefavirenz diffusion extracellular to periplasm | 8,14-Dihydroxyefavirenz [extracellular space] ⇌ 8,14-Dihydroxyefavirenz [periplasm] | several | - | - | -
8-hydroxy-Efavirenz Glucuronide diffusion extracellular to periplasm | 8-hydroxy-Efavirenz Glucuronide [extracellular space] ⇌ 8-hydroxy-Efavirenz Glucuronide [periplasm] | several | - | - | -
8-hydroxy-Efavirenz diffusion extracellular to periplasm | 8-hydroxy-Efavirenz [extracellular space] ⇌ 8-hydroxy-Efavirenz [periplasm] | several | - | - | -
Acetaminophen glucuronide diffusion extracellular to periplasm | Acetaminophen glucuronide [extracellular space] ⇌ Acetaminophen glucuronide [periplasm] | several | - | - | -
Acetaminophen Glucuronide diffusion extracellular to periplasm | Acetaminophen Glucuronide [extracellular space] ⇌ Acetaminophen Glucuronide [periplasm] | several | - | - | -
acetaminophen/ paracetamol diffusion extracellular to periplasm | acetaminophen/ paracetamol [extracellular space] ⇌ acetaminophen/ paracetamol [periplasm] | several | - | - | -
N-acetylneuraminate diffusion extracellular to periplasm | N-acetylneuraminate [extracellular space] ⇌ N-acetylneuraminate [periplasm] | several | - | - | -
N-acetylneuraminic acid uptake via ABC transporter, periplasmatic | N-acetylneuraminate [periplasm] + ATP [cytosol] + Water [cytosol] → N-acetylneuraminate [cytosol] + ADP [cytosol] + proton [cytosol] + hydrogenphosphate [cytosol] | several | - | - | -
Acetyl 4-Aminobenzoylglycine Glucuronide diffusion extracellular to periplasm | Acetyl 4-Aminobenzoylglycine Glucuronide [extracellular space] ⇌ Acetyl 4-Aminobenzoylglycine Glucuronide [periplasm] | several | - | - | -
Acetyl 4-Aminobenzoylglycine diffusion extracellular to periplasm | Acetyl 4-Aminobenzoylglycine [extracellular space] ⇌ Acetyl 4-Aminobenzoylglycine [periplasm] | several | - | - | -
acetate diffusion extracellular to periplasm | Acetate [extracellular space] ⇌ Acetate [periplasm] | several | - | - | -
acetate transporter, periplasmatic | Acetate [periplasm] ⇌ Acetate [cytosol] | several | - | - | -
Adenine diffusion extracellular to periplasm | Adenine [extracellular space] ⇌ Adenine [periplasm] | several | - | - | -
Adenosine diffusion extracellular to periplasm | Adenosine [extracellular space] ⇌ Adenosine [periplasm] | several | - | - | -
Adenosine Transport Cnt3, periplasmatic | Adenosine [periplasm] + proton [periplasm] ⇌ Adenosine [cytosol] + proton [cytosol] | several | - | - | -
Adenosylcobalamin diffusion extracellular to periplasm | Adenosylcobalamin [extracellular space] ⇌ Adenosylcobalamin [periplasm] | several | - | - | -
Adenosylcobalamin transport via ABC system, periplasmatic | Adenosylcobalamin [periplasm] + ATP [cytosol] + Water [cytosol] → Adenosylcobalamin [cytosol] + ADP [cytosol] + proton [cytosol] + hydrogenphosphate [cytosol] | several | - | - | -
4-Hydroxyalprazolam Glucuronide diffusion extracellular to periplasm | 4-Hydroxyalprazolam Glucuronide [extracellular space] ⇌ 4-Hydroxyalprazolam Glucuronide [periplasm] | several | - | - | -
4-Hydroxyalprazolam diffusion extracellular to periplasm | 4-Hydroxyalprazolam [extracellular space] ⇌ 4-Hydroxyalprazolam [periplasm] | several | - | - | -
Alpha-Hydroxyalprazolam Glucuronide diffusion extracellular to periplasm | Alpha-Hydroxyalprazolam Glucuronide [extracellular space] ⇌ Alpha-Hydroxyalprazolam Glucuronide [periplasm] | several | - | - | -
Alpha-Hydroxyalprazolam diffusion extracellular to periplasm | Alpha-Hydroxyalprazolam [extracellular space] ⇌ Alpha-Hydroxyalprazolam [periplasm] | several | - | - | -
Desmethylalfentanil Glucuronide (AM14 Glucuronide) diffusion extracellular to periplasm | Desmethylalfentanil Glucuronide (AM14 Glucuronide) [extracellular space] ⇌ Desmethylalfentanil Glucuronide (AM14 Glucuronide) [periplasm] | several | - | - | -
Desmethylalfentanil (AM14) diffusion extracellular to periplasm | Desmethylalfentanil (AM14) [extracellular space] ⇌ Desmethylalfentanil (AM14) [periplasm] | several | - | - | -
AM1c (cyclosporine) diffusion extracellular to periplasm | AM1c (cyclosporine) [extracellular space] ⇌ AM1c (cyclosporine) [periplasm] | several | - | - | -
AM1c-glucuronide (cyclosporine) diffusion extracellular to periplasm | AM1c-glucuronide (cyclosporine) [extracellular space] ⇌ AM1c-glucuronide (cyclosporine) [periplasm] | several | - | - | -
N-(4-Hydroxyphenyl)Propanamide Glucuronide (AM5 Glucuronide) diffusion extracellular to periplasm | N-(4-Hydroxyphenyl)Propanamide Glucuronide (AM5 Glucuronide) [extracellular space] ⇌ N-(4-Hydroxyphenyl)Propanamide Glucuronide (AM5 Glucuronide) [periplasm] | several | - | - | -
N-(4-Hydroxyphenyl)Propanamide (AM5) diffusion extracellular to periplasm | N-(4-Hydroxyphenyl)Propanamide (AM5) [extracellular space] ⇌ N-(4-Hydroxyphenyl)Propanamide (AM5) [periplasm] | several | - | - | -
Desmethylnoralfentanil Glucuronide (AM6 Glucuronide) diffusion extracellular to periplasm | Desmethylnoralfentanil Glucuronide (AM6 Glucuronide) [extracellular space] ⇌ Desmethylnoralfentanil Glucuronide (AM6 Glucuronide) [periplasm] | several | - | - | -
Desmethylnoralfentanil (AM6) diffusion extracellular to periplasm | Desmethylnoralfentanil (AM6) [extracellular space] ⇌ Desmethylnoralfentanil (AM6) [periplasm] | several | - | - | -
Carboxylamiodarone Glucuronide (M19) diffusion extracellular to periplasm | Carboxylamiodarone Glucuronide (M19) [extracellular space] ⇌ Carboxylamiodarone Glucuronide (M19) [periplasm] | several | - | - | -
Carboxylamiodarone (M12) diffusion extracellular to periplasm | Carboxylamiodarone (M12) [extracellular space] ⇌ Carboxylamiodarone (M12) [periplasm] | several | - | - | -
Amiodarone Glucuronide (M16) diffusion extracellular to periplasm | Amiodarone Glucuronide (M16) [extracellular space] ⇌ Amiodarone Glucuronide (M16) [periplasm] | several | - | - | -
Amiodarone diffusion extracellular to periplasm | Amiodarone [extracellular space] ⇌ Amiodarone [periplasm] | several | - | - | -
Amantadine M6 Glucuronide diffusion extracellular to periplasm | Amantadine M6 Glucuronide [extracellular space] ⇌ Amantadine M6 Glucuronide [periplasm] | several | - | - | -
Oxidation Product Of M3 M6 diffusion extracellular to periplasm | Oxidation Product Of M3 M6 [extracellular space] ⇌ Oxidation Product Of M3 M6 [periplasm] | several | - | - | -
4-Aminobenzoylglycine Glucuronide diffusion extracellular to periplasm | 4-Aminobenzoylglycine Glucuronide [extracellular space] ⇌ 4-Aminobenzoylglycine Glucuronide [periplasm] | several | - | - | -
4-Aminobenzoylglycine diffusion extracellular to periplasm | 4-Aminobenzoylglycine [extracellular space] ⇌ 4-Aminobenzoylglycine [periplasm] | several | - | - | -
Amylopectin, 900 repeat units diffusion extracellular to periplasm | Amylopectin, 900 repeat units [extracellular space] ⇌ Amylopectin, 900 repeat units [periplasm] | several | - | - | -
amylose (n=300 repeat units, alpha-1,4-glc) diffusion extracellular to periplasm | amylose (n=300 repeat units, alpha-1,4-glc) [extracellular space] ⇌ amylose (n=300 repeat units, alpha-1,4-glc) [periplasm] | several | - | - | -
7-Amino Nitrozepam diffusion extracellular to periplasm | 7-Amino Nitrozepam [extracellular space] ⇌ 7-Amino Nitrozepam [periplasm] | several | - | - | -
7-Amino Nitrozepam transport, reversible, hypothetical reaction, periplasmatic | 7-Amino Nitrozepam [periplasm] ⇌ 7-Amino Nitrozepam [cytosol] | several | - | - | -
Arabinoxylan, 30 xyl_D, 18 arab_L, 3 gal, 3 glc_D diffusion extracellular to periplasm | Arabinoxylan [extracellular space] ⇌ Arabinoxylan [periplasm] | several | - | - | -
Arabinotriose diffusion extracellular to periplasm | Arabinotriose [extracellular space] ⇌ Arabinotriose [periplasm] | several | - | - | -
L-arabinose diffusion extracellular to periplasm | L-arabinose [extracellular space] ⇌ L-arabinose [periplasm] | several | - | - | -
L-arabinose transport via ABC system, periplasmatic | L-arabinose [periplasm] + ATP [cytosol] + Water [cytosol] → ADP [cytosol] + L-arabinose [cytosol] + proton [cytosol] + hydrogenphosphate [cytosol] | several | 3.6.3.17 | - | -
L-arabinose transport via proton symport, periplasmatic | L-arabinose [periplasm] + proton [periplasm] ⇌ L-arabinose [cytosol] + proton [cytosol] | several | - | - | -
Arsenobetaine diffusion extracellular to periplasm | Arsenobetaine [extracellular space] ⇌ Arsenobetaine [periplasm] | several | - | - | -
arsenobetaine transport in via ABC system, periplasmatic | Arsenobetaine [periplasm] + ATP [cytosol] + Water [cytosol] → ADP [cytosol] + Arsenobetaine [cytosol] + proton [cytosol] + hydrogenphosphate [cytosol] | several | - | - | -
atorvastatin-acid diffusion extracellular to periplasm | atorvastatin-acid [extracellular space] ⇌ atorvastatin-acid [periplasm] | several | - | - | -
atorvastatin-acyl-glucuronide / G2 diffusion extracellular to periplasm | atorvastatin-acyl-glucuronide / G2 [extracellular space] ⇌ atorvastatin-acyl-glucuronide / G2 [periplasm] | several | - | - | -
atorvastatin-ether-glucuronide -G1 diffusion extracellular to periplasm | atorvastatin-ether-glucuronide -G1 [extracellular space] ⇌ atorvastatin-ether-glucuronide -G1 [periplasm] | several | - | - | -
atorvastatin-lactone-ether-glucuronide / G3 diffusion extracellular to periplasm | atorvastatin-lactone-ether-glucuronide / G3 [extracellular space] ⇌ atorvastatin-lactone-ether-glucuronide / G3 [periplasm] | several | - | - | -
atorvastatin-lactone diffusion extracellular to periplasm | atorvastatin-lactone [extracellular space] ⇌ atorvastatin-lactone [periplasm] | several | - | - | -
Bis-(P-Hydroxy-Phenyl)-Pyridyl-2-Methane Glucuronide diffusion extracellular to periplasm | Bis-(P-Hydroxy-Phenyl)-Pyridyl-2-Methane Glucuronide [extracellular space] ⇌ Bis-(P-Hydroxy-Phenyl)-Pyridyl-2-Methane Glucuronide [periplasm] | several | - | - | -
(Bis-(P-Hydroxyphenyl)-Pyridyl-2-Methane diffusion extracellular to periplasm | (Bis-(P-Hydroxyphenyl)-Pyridyl-2-Methane [extracellular space] ⇌ (Bis-(P-Hydroxyphenyl)-Pyridyl-2-Methane [periplasm] | several | - | - | -
BILR 355 diffusion extracellular to periplasm | BILR 355 [extracellular space] ⇌ BILR 355 [periplasm] | several | - | - | -
BILR M10 diffusion extracellular to periplasm | BILR M10 [extracellular space] ⇌ BILR M10 [periplasm] | several | - | - | -
BILR M12 diffusion extracellular to periplasm | BILR M12 [extracellular space] ⇌ BILR M12 [periplasm] | several | - | - | -
BILR M14 diffusion extracellular to periplasm | BILR M14 [extracellular space] ⇌ BILR M14 [periplasm] | several | - | - | -
BILR M15 diffusion extracellular to periplasm | BILR M15 [extracellular space] ⇌ BILR M15 [periplasm] | several | - | - | -
BILR M16 diffusion extracellular to periplasm | BILR M16 [extracellular space] ⇌ BILR M16 [periplasm] | several | - | - | -
BILR M7 diffusion extracellular to periplasm | BILR M7 [extracellular space] ⇌ BILR M7 [periplasm] | several | - | - | -
Brivudine diffusion extracellular to periplasm | Brivudine [extracellular space] ⇌ Brivudine [periplasm] | several | - | - | -
Brivudine transport in via proton symport, periplasmatic | Brivudine [periplasm] + proton [periplasm] → Brivudine [cytosol] + proton [cytosol] | several | - | - | -
Bosentan Glucuronide diffusion extracellular to periplasm | Bosentan Glucuronide [extracellular space] ⇌ Bosentan Glucuronide [periplasm] | several | - | - | -
Bosentan diffusion extracellular to periplasm | Bosentan [extracellular space] ⇌ Bosentan [periplasm] | several | - | - | -
(E)-5-(2-Bromovinyl)Uracil export, periplasmatic | (E)-5-(2-Bromovinyl)Uracil [cytosol] → (E)-5-(2-Bromovinyl)Uracil [periplasm] | several | - | - | -
(E)-5-(2-Bromovinyl)Uracil diffusion extracellular to periplasm | (E)-5-(2-Bromovinyl)Uracil [extracellular space] ⇌ (E)-5-(2-Bromovinyl)Uracil [periplasm] | several | - | - | -
Benzamide transport via proton symport, periplasm | Benzamide [periplasm] + proton [periplasm] ⇌ Benzamide [cytosol] + proton [cytosol] | several | - | - | -
Benzoic Acid Glucuronide diffusion extracellular to periplasm | Benzoic Acid Glucuronide [extracellular space] ⇌ Benzoic Acid Glucuronide [periplasm] | several | - | - | -
beta-glucuronidase reaction product export Benzoate, periplasmatic | benzoate [cytosol] → benzoate [periplasm] | several | - | - | -
benzoate diffusion extracellular to periplasm | benzoate [extracellular space] ⇌ benzoate [periplasm] | several | - | - | -
chenodeoxycholate diffusion extracellular to periplasm | chenodeoxycholate [extracellular space] ⇌ chenodeoxycholate [periplasm] | several | - | - | -
Bile acid transport, chenodeoxycholate, periplasmatic | chenodeoxycholate [periplasm] + proton [periplasm] ⇌ chenodeoxycholate [cytosol] + proton [cytosol] | several | - | - | -
calcium(2+) diffusion extracellular to periplasm | calcium(2+) [extracellular space] ⇌ calcium(2+) [periplasm] | several | 3.6.3.8 | - | -
Calcium transport via proton antiport, irreversible, periplasmatic | calcium(2+) [periplasm] + proton [cytosol] → calcium(2+) [cytosol] + proton [periplasm] | several | - | - | -
S-carboxy ibuprofen glucuronide diffusion extracellular to periplasm | S-carboxy ibuprofen glucuronide [extracellular space] ⇌ S-carboxy ibuprofen glucuronide [periplasm] | several | - | - | -
S-carboxy ibuprofen diffusion extracellular to periplasm | S-carboxy ibuprofen [extracellular space] ⇌ S-carboxy ibuprofen [periplasm] | several | - | - | -
Cob(I)alamin diffusion extracellular to periplasm | Cob(I)alamin [extracellular space] ⇌ Cob(I)alamin [periplasm] | several | - | - | -
Cob(1)alamin transport via ABC system, periplasmatic | ATP [cytosol] + Cob(I)alamin [periplasm] + Water [cytosol] → ADP [cytosol] + Cob(I)alamin [cytosol] + proton [cytosol] + hydrogenphosphate [cytosol] | several | 3.6.3.33 | - | -
Cob(II)alamin diffusion extracellular to periplasm | Cob(II)alamin [extracellular space] ⇌ Cob(II)alamin [periplasm] | several | - | - | -
Cob(II)alamin transport via ABC system, periplasmatic | ATP [cytosol] + Cob(II)alamin [periplasm] + Water [cytosol] → ADP [cytosol] + Cob(II)alamin [cytosol] + proton [cytosol] + hydrogenphosphate [cytosol] | several | - | - | -
Carbamazepine Glucuronide diffusion extracellular to periplasm | Carbamazepine Glucuronide [extracellular space] ⇌ Carbamazepine Glucuronide [periplasm] | several | - | - | -
Carbamazepine diffusion extracellular to periplasm | Carbamazepine [extracellular space] ⇌ Carbamazepine [periplasm] | several | - | - | -
cadmium transport out via ABC system, periplasmatic | ATP [cytosol] + Cadmium [cytosol] + Water [cytosol] → ADP [cytosol] + Cadmium [periplasm] + proton [cytosol] + hydrogenphosphate [cytosol] | several | - | - | -
cadmium transport out via antiport, reversible, periplasmatic | Cadmium [cytosol] + proton [periplasm] + potassium [periplasm] ⇌ Cadmium [periplasm] + proton [cytosol] + potassium [cytosol] | several | - | - | -
Cadmium diffusion extracellular to periplasm | Cadmium [extracellular space] ⇌ Cadmium [periplasm] | several | - | - | -
potassium transport via uniport reversible (facilitated diffusion), periplasmatic | potassium [periplasm] ⇌ potassium [cytosol] | several | - | - | -
potassium proton antiporter irreversible, periplasmatic | proton [periplasm] + potassium [cytosol] → proton [cytosol] + potassium [periplasm] | several | - | - | -
potassium diffusion extracellular to periplasm | potassium [extracellular space] ⇌ potassium [periplasm] | several | - | - | -
ZN2t4, periplasmatic | proton [periplasm] + potassium [periplasm] + Zinc [cytosol] ⇌ proton [cytosol] + potassium [cytosol] + Zinc [periplasm] | several | - | - | -
Zinc diffusion extracellular to periplasm | Zinc [extracellular space] ⇌ Zinc [periplasm] | several | - | - | -
zinc transport via ABC system, periplasmatic | ATP [cytosol] + Water [cytosol] + Zinc [periplasm] → ADP [cytosol] + proton [cytosol] + hydrogenphosphate [cytosol] + Zinc [cytosol] | several | 3.6.3.5 | - | -
CD6168 Glucuronide diffusion extracellular to periplasm | CD6168 Glucuronide [extracellular space] ⇌ CD6168 Glucuronide [periplasm] | several | - | - | -
CD6168 diffusion extracellular to periplasm | CD6168 [extracellular space] ⇌ CD6168 [periplasm] | several | - | - | -
Chloramphenicol 3-Glucuronide diffusion extracellular to periplasm | Chloramphenicol 3-Glucuronide [extracellular space] ⇌ Chloramphenicol 3-Glucuronide [periplasm] | several | - | - | -
Chloramphenicol diffusion extracellular to periplasm | Chloramphenicol [extracellular space] ⇌ Chloramphenicol [periplasm] | several | - | - | -
Chloramphenicol transport, reversible, hypothetical reaction, periplasmatic | Chloramphenicol [periplasm] ⇌ Chloramphenicol [cytosol] | several | - | - | -
Cholate diffusion extracellular to periplasm | Cholate [extracellular space] ⇌ Cholate [periplasm] | several | - | - | -
Bile acid transport, cholate, periplasmatic | Cholate [periplasm] + proton [periplasm] ⇌ Cholate [cytosol] + proton [cytosol] | several | - | - | -
Citrate diffusion extracellular to periplasm | Citrate [extracellular space] ⇌ Citrate [periplasm] | several | - | - | -
iron (III) dicitrate transport via ABC system, periplasmatic | ATP [cytosol] + 2 Citrate [periplasm] + Fe3+ [periplasm] + Water [cytosol] → ADP [cytosol] + 2 Citrate [cytosol] + Fe3+ [cytosol] + proton [cytosol] + hydrogenphosphate [cytosol] | several | - | - | -
Carboxycelecoxib Glucuronide diffusion extracellular to periplasm | Carboxycelecoxib Glucuronide [extracellular space] ⇌ Carboxycelecoxib Glucuronide [periplasm] | several | - | - | -
Carboxycelecoxib diffusion extracellular to periplasm | Carboxycelecoxib [extracellular space] ⇌ Carboxycelecoxib [periplasm] | several | - | - | -
Celecoxib Glucuronide diffusion extracellular to periplasm | Celecoxib Glucuronide [extracellular space] ⇌ Celecoxib Glucuronide [periplasm] | several | - | - | -
Celecoxib diffusion extracellular to periplasm | Celecoxib [extracellular space] ⇌ Celecoxib [periplasm] | several | - | - | -
Clopidogrel Carboxylic Acid diffusion extracellular to periplasm | Clopidogrel Carboxylic Acid [extracellular space] ⇌ Clopidogrel Carboxylic Acid [periplasm] | several | - | - | -
Clopidogrel Acyl-Beta-D-Glucuronide diffusion extracellular to periplasm | Clopidogrel Acyl-Beta-D-Glucuronide [extracellular space] ⇌ Clopidogrel Acyl-Beta-D-Glucuronide [periplasm] | several | - | - | -
Chloride diffusion extracellular to periplasm | Chloride [extracellular space] ⇌ Chloride [periplasm] | several | - | - | -
Major Facilitator(MFS) TCDB:2.A.1.14.6, periplasmatic | Chloride [periplasm] ⇌ Chloride [cytosol] | several | - | - | -
carbon dioxide diffusion extracellular to periplasm | Carbon dioxide [extracellular space] ⇌ Carbon dioxide [periplasm] | several | - | - | -
CO2 Transporter via Diffusion, periplasmatic | Carbon dioxide [periplasm] ⇌ Carbon dioxide [cytosol] | several | - | - | -
Co2+ diffusion extracellular to periplasm | Co2+ [extracellular space] ⇌ Co2+ [periplasm] | several | - | - | -
cobalt transport in/out via permease (no H+), periplasmatic | Co2+ [cytosol] ⇌ Co2+ [periplasm] | several | - | - | -
chromate transport out via proton antiport, periplasmatic | chromate [cytosol] + proton [periplasm] ⇌ chromate [periplasm] + proton [cytosol] | several | - | - | -
chromate diffusion extracellular to periplasm | chromate [extracellular space] ⇌ chromate [periplasm] | several | - | - | -
cerivastatin-M1 diffusion extracellular to periplasm | cerivastatin-M1 [extracellular space] ⇌ cerivastatin-M1 [periplasm] | several | - | - | -
cerivastatin-M23 diffusion extracellular to periplasm | cerivastatin-M23 [extracellular space] ⇌ cerivastatin-M23 [periplasm] | several | - | - | -
crotonobetaine diffusion extracellular to periplasm | crotonobetaine [extracellular space] ⇌ crotonobetaine [periplasm] | several | - | - | -
Crotono-betaine ABC transport, periplasmatic | ATP [cytosol] + crotonobetaine [periplasm] + Water [cytosol] → ADP [cytosol] + crotonobetaine [cytosol] + proton [cytosol] + hydrogenphosphate [cytosol] | several | - | - | -
Cu2+ diffusion extracellular to periplasm | Cu2+ [extracellular space] ⇌ Cu2+ [periplasm] | several | - | - | -
Copper transport via ABC system, periplasmatic | ATP [cytosol] + Cu2+ [periplasm] + Water [cytosol] → ADP [cytosol] + Cu2+ [cytosol] + proton [cytosol] + hydrogenphosphate [cytosol] | several | - | - | -
Copper export via ATPase, periplasmatic | ATP [cytosol] + Cu2+ [cytosol] + Water [cytosol] → ADP [cytosol] + Cu2+ [periplasm] + proton [cytosol] + hydrogenphosphate [cytosol] | several | - | - | -
cerivastatin-M1-glucuronide diffusion extracellular to periplasm | cerivastatin-M1-glucuronide [extracellular space] ⇌ cerivastatin-M1-glucuronide [periplasm] | several | - | - | -
cerivastatin-M23-glucuronide diffusion extracellular to periplasm | cerivastatin-M23-glucuronide [extracellular space] ⇌ cerivastatin-M23-glucuronide [periplasm] | several | - | - | -
L-cysteine diffusion extracellular to periplasm | L-cysteine [extracellular space] ⇌ L-cysteine [periplasm] | several | - | - | -
Cytidine diffusion extracellular to periplasm | Cytidine [extracellular space] ⇌ Cytidine [periplasm] | several | - | - | -
Cytidine Transport in via Proton Symport, Reversible, periplasmatic | Cytidine [periplasm] + proton [periplasm] ⇌ Cytidine [cytosol] + proton [cytosol] | several | - | - | -
Clonazepam diffusion extracellular to periplasm | Clonazepam [extracellular space] ⇌ Clonazepam [periplasm] | several | - | - | -
Clonazepam transport, reversible, hypothetical reaction, periplasmatic | Clonazepam [periplasm] ⇌ Clonazepam [cytosol] | several | - | - | -
Deaminated Amiodarone Glucuronide (M14) diffusion extracellular to periplasm | Deaminated Amiodarone Glucuronide (M14) [extracellular space] ⇌ Deaminated Amiodarone Glucuronide (M14) [periplasm] | several | - | - | -
Deaminated Amiodarone (M5) diffusion extracellular to periplasm | Deaminated Amiodarone (M5) [extracellular space] ⇌ Deaminated Amiodarone (M5) [periplasm] | several | - | - | -
2-deoxyadenosine diffusion extracellular to periplasm | 2-deoxyadenosine [extracellular space] ⇌ 2-deoxyadenosine [periplasm] | several | - | - | -